One subsystem of Path2Models BMID000000142705, a genome-scale metabolic model of Bifidobacterium longum subsp. longum F8: 5 reactions and 6 genes.
The model assigns no subsystems; reactions are grouped by the KEGG pathway of their KEGG reaction, so a group may be only a fragment of its pathway. Arrows are two-way because the pipeline did not curate directions.

reaction | equation | compartment | EC | gene rule | PMID
UDP-N-acetylmuramoyl-L-alanine:D-glutamate ligase(ADP-forming) | H(+) + ADP + phosphate + UDP-N-acetylmuramoyl-L-alanyl-D-glutamate(4-) <-> UDP-N-acetylmuramoyl-L-alaninate(3-) + ATP + D-glutamate | intracellular | 6.3.2.9 | BIL_06840 | -
glutamate racemase | L-glutamate <-> D-glutamate | intracellular | 5.1.1.3 | BIL_00710 | -
L-Glutamine amidohydrolase | H2O + L-glutamine zwitterion <-> NH4(+) + L-glutamate | intracellular | 1.4.1.13, 1.4.7.1, 3.5.1.2, 3.5.1.38, 4.3.3.6, 6.3.5.4, 6.3.5.5 | BIL_06630 | -
L-Glutamate:NADP+ oxidoreductase (deaminating) | H2O + NADP(+) + L-glutamate <-> H(+) + NH4(+) + 2-oxoglutarate + NADPH | intracellular | 1.4.1.13, 1.4.1.2, 1.4.1.3, 1.4.1.4 | BIL_19450 or BIL_10060 or BIL_10500 | -
L-glutamate:NAD+ oxidoreductase (deaminating) | H2O + NAD(+) + L-glutamate <-> H(+) + NADH(2-) + NH4(+) + 2-oxoglutarate | intracellular | 1.4.1.2, 1.4.1.3, 1.4.1.4 | BIL_19450 or BIL_10060 or BIL_10500 | -

Genes: BIL_19450, BIL_10060, BIL_10500, BIL_06840, BIL_00710, BIL_06630

Subsystem: D-Glutamine and D-glutamate metabolism